One subsystem of SRR9275557.asm1 (Gibbons-Lab/2021_microbiome_course_data), a genome-scale metabolic model of an organism or community that the file does not name: 4 reactions and 4 genes.
The model file names no subsystems; reactions are grouped by the subsystem or pathway that their identifiers have in BiGG, VMH, KEGG or MetaCyc, so a group may be only a fragment of its pathway.

reaction | equation | compartment | EC | gene rule | PMID
2-dehydro-3-deoxy-phosphogluconate aldolase | 4 Hydroxy 2 oxoglutarate ⇌ Glyoxylate + Pyruvate | cytosol | 4.1.3.16, 4.1.3.42 | - | -
Glyoxylate oxidase | Glyoxylate + H2O + NAD+ → 2 H+ + NADH + Oxalate | cytosol | - | k141_55_7 or k141_5_17 | -
Serine-glyoxilate aminotransferase | Glyoxylate + L-Serine ⇌ Glycine + Hydroxypyruvate | cytosol | 2.6.1.45 | - | -
(3R)-3-Hydroxybutanoyl-CoA hydro-lyase | (R)-3-Hydroxybutyryl-CoA ⇌ Crotonoyl-CoA + H2O | cytosol | 4.2.1.55 | k141_36_156 or k141_36_157 | -

Subsystem: Glyoxylate and dicarboxylate metabolism